AGORA2 Escherichia coli 97 0010: Inositol phosphate metabolism
Organism: Escherichia coli 97 0010
11 reactions and 10 genes.

- H2O + 1-phosphatidyl-1D-myo-inositol 3,4-bisphosphate(5-) => 1-phosphatidyl-1D-myo-inositol 3-phosphate(3-) + phosphate in the cytosol. 1-Phosphatidyl-1D-Myo-Inositol-3, 4-Bisphosphate 4-Phosphohydrolase (EC 3.1.3.66), encoded by EC970010_RS27555. Rhea 17196; KEGG R07299.
- ATP + 1D-myo-inositol 1,4,5-trisphosphate(6-) => ADP + H+ + 1D-myo-inositol 1,3,4,5-tetrakisphosphate(8-) in the cytosol. Inositol-1, 4, 5-Trisphosphate 3-Kinase, encoded by EC970010_RS05755 or WP_000570541.1. MetaNetX MNXR101564.
- H2O + 1D-myo-inositol 1,3,4,5-tetrakisphosphate(8-) => 1D-myo-inositol 1,3,4-trisphosphate(6-) + phosphate in the cytosol. Inositol-1, 3, 4, 5-Trisphosphate 5-Phosphatase, encoded by WP_000589487.1. MetaNetX MNXR100889.
- H2O + 1D-myo-inositol 1,4,5-trisphosphate(6-) => (1R,2R,3R,4R,5R,6S)-2,3,5,6-tetrahydroxy-4-(phosphonatooxy)cyclohexyl phosphate + phosphate in the cytosol. Inositol-1, 4, 5-Trisphosphate 5-Phosphatase, encoded by WP_000589487.1. MetaNetX MNXR101565.
- H2O + 1D-myo-inositol 1-phosphate(2-) => myo-inositol + phosphate in the cytosol. Myo-Inositol 1-Phosphatase (EC 3.1.3.25), encoded by EC970010_RS17980. Rhea 27673; KEGG R01185; MetaNetX MNXR101570.
- H2O + 1D-myo-Inositol 3,4-bisphosphate => 1D-myo-inositol 3-phosphate(2-) + phosphate in the cytosol. Inositol-3, 4-Bisphosphate 4-Phosphatase (EC 3.1.3.66), encoded by EC970010_RS27555. MetaNetX MNXR100776.
- H2O + 1D-myo-inositol 3-phosphate(2-) => myo-inositol + phosphate in the cytosol. Myo-Inositol 3-Phosphatase (EC 3.1.3.25), encoded by EC970010_RS17980. Rhea 30742; KEGG R01187; MetaNetX MNXR101574.
- H2O + 1D-myo-inositol 4-phosphate(2-) => myo-inositol + phosphate in the cytosol. Myo-Inositol 4-Phosphatase (EC 3.1.3.25), encoded by EC970010_RS17980. Rhea 30738; KEGG R01186; MetaNetX MNXR101579.
- H2O + myo-inositol hexakisphosphate(12-) <=> myo-inositol 1,3,4,5,6-pentakisphosphate(10-) + phosphate in the cytosol. myo-Inositol-hexakisphosphate 6-phosphohydrolase, encoded by EC970010_RS28430 or WP_001132955.1.
- H2O + 1-phosphatidyl-1D-myo-inositol 3,4,5-trisphosphate(7-) <=> phosphatidylinositol 4,5-bisphosphate + phosphate in the cytosol. Phosphatidylinositol-3,4,5-trisphosphate 3-phosphohydrolase, encoded by WP_000491488.1.
- ATP + 1-phosphatidyl-1D-myo-inositol 4-phosphate(3-) <=> ADP + H+ + phosphatidylinositol 4,5-bisphosphate in the cytosol. ATP:1-phosphatidyl-1D-myo-inositol-4-phosphate 5-phosphotransferase, encoded by WP_000818618.1 or WP_000193393.1.